Cardiolipin Biosynthesis CL(22:5(4Z,7Z,10Z,13Z,16Z)/22:6(4Z,7Z,10Z,13Z,16Z,19Z)/18:1(9Z)/20:3(11Z,14Z,17Z)) (SMP0344398)

Organism: Mus musculus
Category: Metabolite Pathway / Metabolic

Description:
Cardiolipin (CL) is an important component of the inner mitochondrial membrane where it constitutes about 20% of the total lipid composition. It is essential for the optimal function of numerous enzymes that are involved in mitochondrial energy metabolism (Wikipedia). Cardiolipin biosynthesis occurs mainly in the mitochondria, but there also exists an alternative synthesis route for CDP-diacylglycerol that takes place in the endoplasmic reticulum. This second route may supplement this pathway. All membrane-localized enzymes are coloured dark green in the image. First, dihydroxyacetone phosphate (or glycerone phosphate) from glycolysis is used by the cytosolic enzyme glycerol-3-phosphate dehydrogenase [NAD(+)] to synthesize sn-glycerol 3-phosphate. Second, the mitochondrial outer membrane enzyme glycerol-3-phosphate acyltransferase esterifies an acyl-group to the sn-1 position of sn-glycerol 3-phosphate to form 1-acyl-sn-glycerol 3-phosphate (lysophosphatidic acid or LPA). Third, the enzyme 1-acyl-sn-glycerol-3-phosphate acyltransferase converts LPA into phosphatidic acid (PA or 1,2-diacyl-sn-glycerol 3-phosphate) by esterifying an acyl-group to the sn-2 position of the glycerol backbone. PA is then transferred to the inner mitochondrial membrane to continue cardiolipin synthesis. Fourth, magnesium-dependent phosphatidate cytidylyltransferase catalyzes the conversion of PA into CDP-diacylglycerol. Fifth, CDP-diacylglycerol--glycerol-3-phosphate 3-phosphatidyltransferase synthesizes phosphatidylglycerophosphate (PGP). Sixth, phosphatidylglycerophosphatase and protein-tyrosine phosphatase dephosphorylates PGP to form phosphatidylglycerol (PG). Last, cardiolipin synthase catalyzes the synthesis of cardiolipin by transferring a phosphatidyl group from a second CDP-diacylglycerol to PG. It requires a divalent metal cation cofactor.

Reactions among these elements:
1. Dihydroxyacetone phosphate + NADH => Glycerol 3-phosphate + NAD; enzyme: Glycerol-3-phosphate dehydrogenase [NAD(+)], cytoplasmic (Gpd1)
2. Osbondoyl-CoA + Glycerol 3-phosphate => Coenzyme A + LysoPA(22:5(4Z,7Z,10Z,13Z,16Z)/0:0); enzyme: Glycerol-3-phosphate acyltransferase (Gpam)
3. LysoPA(22:5(4Z,7Z,10Z,13Z,16Z)/0:0) + Docosahexaenoyl-CoA => PA(22:5(4Z,7Z,10Z,13Z,16Z)/22:6(4Z,7Z,10Z,13Z,16Z,19Z)) + Coenzyme A; enzyme: 1-Acyl-sn-glycerol-3-phosphate acyltransferase epsilon (Agpat5)
4. Cytidine triphosphate + PA(22:5(4Z,7Z,10Z,13Z,16Z)/22:6(4Z,7Z,10Z,13Z,16Z,19Z)) => Pyrophosphate + CDP-DG(22:5(4Z,7Z,10Z,13Z,16Z)/22:6(4Z,7Z,10Z,13Z,16Z,19Z)); enzyme: Phosphatidate cytidylyltransferase 2 (Cds2)
5. CDP-DG(22:5(4Z,7Z,10Z,13Z,16Z)/22:6(4Z,7Z,10Z,13Z,16Z,19Z)) + Glycerol 3-phosphate => PGP(22:5(4Z,7Z,10Z,13Z,16Z)/22:6(4Z,7Z,10Z,13Z,16Z,19Z)) + Cytidine monophosphate; enzyme: CDP-diacylglycerol--glycerol-3-phosphate 3-phosphatidyltransferase, mitochondrial (Pgs1)

Proteins:
Glycerol-3-phosphate dehydrogenase [NAD(+)], cytoplasmic (Gpd1, P13707); Glycerol-3-phosphate dehydrogenase [NAD(+)], cytoplasmic (Gpd1, Q5DTS5); 1-Acyl-sn-glycerol-3-phosphate acyltransferase epsilon (Agpat5, Q9D1E8); 1-acyl-sn-glycerol-3-phosphate acyltransferase epsilon (Agpat5, Q8CGN6); Phosphatidate cytidylyltransferase 2 (Cds2, Q99L43); Phosphatidate cytidylyltransferase 2 (Cds2, Q6NSU1); CDP-diacylglycerol--glycerol-3-phosphate 3-phosphatidyltransferase, mitochondrial (Pgs1, Q8BHF7); CDP-diacylglycerol--glycerol-3-phosphate 3-phosphatidyltransferase, mitochondrial (Pgs1, Q8R4R7); Phosphatidylglycerophosphatase and protein-tyrosine phosphatase 1 (Ptpmt1, Q66GT5); Phosphatidylglycerophosphatase and protein-tyrosine phosphatase 1 (Ptpmt1, Q9D622); Glycerol-3-phosphate acyltransferase; Cardiolipin synthase

Genes in the diagram:
Gpam, Crls1

Metabolites:
CDP-DG(22:5(4Z,7Z,10Z,13Z,16Z)/22:6(4Z,7Z,10Z,13Z,16Z,19Z)); Coenzyme A; Cytidine monophosphate; Cytidine triphosphate; Dihydroxyacetone phosphate; Docosahexaenoyl-CoA; Glycerol 3-phosphate; Hydrogen Ion; LysoPA(22:5(4Z,7Z,10Z,13Z,16Z)/0:0); NAD; NADH; Osbondoyl-CoA; PA(22:5(4Z,7Z,10Z,13Z,16Z)/22:6(4Z,7Z,10Z,13Z,16Z,19Z)); PG(16:0/16:0); PGP(22:5(4Z,7Z,10Z,13Z,16Z)/22:6(4Z,7Z,10Z,13Z,16Z,19Z)); Phosphate; Pyrophosphate; Water

References:
PMID 3027100, PMID 3755721, PMID 3015943, PMID 1721057, PMID 16682971, PMID 16141072